One subsystem of new_model_v3 (LewisLabUCSD/celegans_reconciliation), a genome-scale metabolic model of an organism or community that the file does not name: 11 reactions and 12 genes.

1. Trimethyllysine dioxygenase, EC 1.14.11.8
   2-Oxoglutarate + N6,N6,N6-Trimethyl-L-lysine + O2 -> CO2 + 3-Hydroxy-N6,N6,N6-trimethyl-L-lysine + Succinate  (nucleus)
   Genes: (D2089.5) or (M05D6.7)
   Note: proteins: D2089.5, M05D6.7

2. S-Adenosyl-L-methionine, EC 2.1.1.43
   S-Adenosyl-L-methionine + Peptidyl-L-lysine -> H+ + S-Adenosyl-L-homocysteine + protein N6-methyl-L-lysine  (cytosol)
   Genes: C32D5.5
   Note: proteins: C32D5.5

3. S-Adenosyl-L-methionine, EC 2.1.1.43
   S-Adenosyl-L-methionine + protein N6-methyl-L-lysine -> S-Adenosyl-L-homocysteine + Histone N6,N6-dimethyl-L-lysine  (cytosol)
   Genes: C32D5.5
   Note: proteins: C32D5.5

4. S-Adenosyl-L-methionine, EC 2.1.1.43
   Peptidyl-L-lysine + S-Adenosyl-L-methionine -> protein N6-methyl-L-lysine + H+ + S-Adenosyl-L-homocysteine  (nucleus)
   Genes: (T26A5.7) or (C26E6.93) or (C32D5.5) or (C26E6.9)
   Evidence: PMID 17634190, 12242227, 12724425
   Note: proteins: T26A5.7, Y41D4B.12, C32D5.5, C26E6.9

5. S-Adenosyl-L-methionine, EC 2.1.1.43
   protein N6-methyl-L-lysine + S-Adenosyl-L-methionine -> Histone N6,N6-dimethyl-L-lysine + S-Adenosyl-L-homocysteine  (nucleus)
   Genes: (T26A5.7) or (C26E6.93) or (C32D5.5) or (C26E6.9)
   Evidence: PMID 17634190, 12242227, 12724425
   Note: proteins: T26A5.7, Y41D4B.12, C32D5.5, C26E6.9

6. S-Adenosyl-L-methionine, EC 2.1.1.43
   Histone N6,N6-dimethyl-L-lysine + S-Adenosyl-L-methionine -> Histone N6,N6,N6-trimethyl-L-lysine + H+ + S-Adenosyl-L-homocysteine  (nucleus)
   Genes: (T26A5.7) or (C26E6.93) or (C32D5.5) or (C26E6.9)
   Evidence: PMID 17634190, 12242227, 12724425
   Note: proteins: T26A5.7, Y41D4B.12, C32D5.5, C26E6.9

7. Hydrolases; Acting on peptide bonds, EC 3.4.-.-
   2 H2O + Histone N6,N6,N6-trimethyl-L-lysine -> N6,N6,N6-Trimethyl-L-lysine + Peptide  (cytosol)
   Genes: (Y116F11B.3) or (F23B2.11) or (F23B2.12) or (ZK688.6) or (ZK112.1)
   Note: proteins: Y116F11B.3, F23B2.11, F23B2.12, ZK688.6, ZK112.1

8. Trimethyllysine dioxygenase, EC 1.14.11.8
   2-Oxoglutarate + O2 + N6,N6,N6-Trimethyl-L-lysine -> CO2 + Succinate + 3-Hydroxy-N6,N6,N6-trimethyl-L-lysine  (cytosol)
   Genes: (D2089.5) or (M05D6.7)
   Note: proteins: D2089.5, M05D6.7

9. 3-hydroxybutyryl-CoA dehydratase, EC 4.2.1.55
   H2O + Crotonoyl-CoA -> (R)-3-hydroxybutanoyl-CoA  (cytosol)
   Genes: ech-1
   Note: proteins: C29F3.1

10. BHBDCLOS_RXN_c, EC 1.1.1.35
   NAD+ + (R)-3-hydroxybutanoyl-CoA -> H+ + NADH + Acetoacetyl-CoA  (cytosol)

11. 3-hydroxybutyryl-CoA dehydratase, EC 4.2.1.55
   H2O + Crotonoyl-CoA -> (R)-3-hydroxybutanoyl-CoA  (mitochondrion)
   Genes: ech-1
   Note: proteins: C29F3.1

Subsystem: lysine degradation